Transport, Inner Membrane in an organism or community that the file does not name (part 2 of 2)
Subsystem of iECIAI1_1343 (SBRG/bigg_models_data), a genome-scale metabolic model of an organism or community that the file does not name. It holds 333 reactions and 245 genes.
The model file names no subsystems; reactions are grouped by the subsystem or pathway that their identifiers have in BiGG, VMH, KEGG or MetaCyc, so a group may be only a fragment of its pathway.

- Maltotriose C18H32O16 [periplasm] + H2O [cytosol] + ATP C10H12N5O13P3 [cytosol] → Phosphate [cytosol] + ADP C10H12N5O10P2 [cytosol] + Maltotriose C18H32O16 [cytosol] + H+ [cytosol]. Maltotriose transport via ABC system (periplasm) (EC 3.6.3), encoded by ECIAI1_4262 and ECIAI1_4261 and ECIAI1_4260 and ECIAI1_4264.
- Maltotetraose [periplasm] + H2O [cytosol] + ATP C10H12N5O13P3 [cytosol] → Phosphate [cytosol] + ADP C10H12N5O10P2 [cytosol] + Maltotetraose [cytosol] + H+ [cytosol]. maltotetraose transport via ABC system (periplasm) (EC 3.6.3), encoded by ECIAI1_4262 and ECIAI1_4261 and ECIAI1_4260 and ECIAI1_4264.
- Maltose C12H22O11 [periplasm] + H2O [cytosol] + ATP C10H12N5O13P3 [cytosol] → Phosphate [cytosol] + Maltose C12H22O11 [cytosol] + ADP C10H12N5O10P2 [cytosol] + H+ [cytosol]. maltose transport via ABC system (periplasm) (EC 3.6.3.19), encoded by ECIAI1_4262 and ECIAI1_4261 and ECIAI1_4260 and ECIAI1_4264.
- Phosphoenolpyruvate [cytosol] + Maltose C12H22O11 [periplasm] → Pyruvate [cytosol] + Maltose 6'-phosphate [cytosol]. maltose transport via PEP:Pyr PTS (periplasm), encoded by ECIAI1_2475 and ECIAI1_1672 and ECIAI1_2473 and ECIAI1_2474.
- D-Mannose 6-phosphate [periplasm] + 2 Phosphate [cytosol] → 2 Phosphate [periplasm] + D-Mannose 6-phosphate [cytosol]. Mannose-6-phosphate transport via phosphate antiport (periplasm), encoded by ECIAI1_3842.
- D-Mannose [periplasm] + Phosphoenolpyruvate [cytosol] → D-Mannose 6-phosphate [cytosol] + Pyruvate [cytosol]. D-mannose transport via PEP:Pyr PTS (periplasm), encoded by ECIAI1_1886 and ECIAI1_1887 and ECIAI1_1888 and ECIAI1_2473 and ECIAI1_2474.
- Methanol [periplasm] ⇌ Methanol [cytosol]. Methanol reversible transport via diffusion (periplasm), spontaneous (no gene).
- D-Methionine [periplasm] + H2O [cytosol] + ATP C10H12N5O13P3 [cytosol] → Phosphate [cytosol] + ADP C10H12N5O10P2 [cytosol] + H+ [cytosol] + D-Methionine [cytosol]. D-methionine transport via ABC system (periplasm), encoded by ECIAI1_0200 and ECIAI1_0201 and ECIAI1_0199.
- metsox__S__L [periplasm] + H2O [cytosol] + ATP C10H12N5O13P3 [cytosol] → Phosphate [cytosol] + ADP C10H12N5O10P2 [cytosol] + H+ [cytosol] + metsox__S__L [cytosol]. L-methionine S-oxide transport via ABC system (periplasm), no gene assigned.
- metsox__R__L [periplasm] + H2O [cytosol] + ATP C10H12N5O13P3 [cytosol] → Phosphate [cytosol] + ADP C10H12N5O10P2 [cytosol] + metsox__R__L [cytosol] + H+ [cytosol]. L-methionine R-oxide transport via ABC system (periplasm), no gene assigned.
- H2O [cytosol] + ATP C10H12N5O13P3 [cytosol] + L-Methionine [periplasm] → Phosphate [cytosol] + ADP C10H12N5O10P2 [cytosol] + H+ [cytosol] + L-Methionine [cytosol]. L-methionine transport via ABC system (periplasm), encoded by ECIAI1_0200 and ECIAI1_0201 and ECIAI1_0199.
- D-Mannitol [periplasm] + Phosphoenolpyruvate [cytosol] → Pyruvate [cytosol] + D-Mannitol 1-phosphate [cytosol]. mannitol transport via PEP:Pyr PTS (periplasm), encoded by ECIAI1_3769 and ECIAI1_2473 and ECIAI1_2474.
- H+ [periplasm] + Manganese [periplasm] → H+ [cytosol] + Manganese [cytosol]. manganese (Mn+2) transport in via proton symport (periplasm), encoded by ECIAI1_2457.
- H2O [cytosol] + ATP C10H12N5O13P3 [cytosol] + Methanesulfonate [periplasm] → Phosphate [cytosol] + Methanesulfonate [cytosol] + ADP C10H12N5O10P2 [cytosol] + H+ [cytosol]. methanesulfonate transport via ABC system (periplasm), encoded by ECIAI1_0977 and ECIAI1_0974 and ECIAI1_0975.
- Nicotinate [periplasm] → Nicotinate [cytosol]. Nicotinic acid uptake (periplasm), no gene assigned.
- NMN C11H14N2O8P [periplasm] → NMN C11H14N2O8P [cytosol]. NMN permease (periplasm), encoded by ECIAI1_0719.
- H2O [cytosol] + NMN C11H14N2O8P [periplasm] → Nicotinamide [cytosol] + Alpha-D-Ribose 5-phosphate [cytosol] + H+ [cytosol]. NMN transport via NMN glycohydrolase (periplasm) (EC 3.2.2.14), no gene assigned.
- Orotate C5H3N2O4 [periplasm] + 2 H+ [periplasm] → 2 H+ [cytosol] + Orotate C5H3N2O4 [cytosol]. Orotate transport via proton symport (2 H) (periplasm), encoded by ECIAI1_3679.
- 1,2-didodecanoyl-sn-glycerol 3-phosphate [cytosol] + H2O [cytosol] + ATP C10H12N5O13P3 [cytosol] → Phosphate [cytosol] + ADP C10H12N5O10P2 [cytosol] + 1,2-didodecanoyl-sn-glycerol 3-phosphate [periplasm] + H+ [cytosol]. phosphatidate transport via ABC system (n-C12:0, periplasm), encoded by ECIAI1_0955.
- 1,2-ditetradecanoyl-sn-glycerol 3-phosphate [cytosol] + H2O [cytosol] + ATP C10H12N5O13P3 [cytosol] → Phosphate [cytosol] + ADP C10H12N5O10P2 [cytosol] + 1,2-ditetradecanoyl-sn-glycerol 3-phosphate [periplasm] + H+ [cytosol]. phosphatidate transport via ABC system (n-C14:0, periplasm), encoded by ECIAI1_0955.
- H2O [cytosol] + ATP C10H12N5O13P3 [cytosol] + 1,2-ditetradec-7-enoyl-sn-glycerol 3-phosphate [cytosol] → Phosphate [cytosol] + ADP C10H12N5O10P2 [cytosol] + 1,2-ditetradec-7-enoyl-sn-glycerol 3-phosphate [periplasm] + H+ [cytosol]. phosphatidate transport via ABC system (n-C14:1, periplasm), encoded by ECIAI1_0955.
- 1,2-dihexadecanoyl-sn-glycerol 3-phosphate [cytosol] + H2O [cytosol] + ATP C10H12N5O13P3 [cytosol] → Phosphate [cytosol] + ADP C10H12N5O10P2 [cytosol] + H+ [cytosol] + 1,2-dihexadecanoyl-sn-glycerol 3-phosphate [periplasm]. phosphatidate transport via ABC system (n-C16:0, periplasm), encoded by ECIAI1_0955.
- 1,2-dihexadec-9-enoyl-sn-glycerol 3-phosphate [cytosol] + H2O [cytosol] + ATP C10H12N5O13P3 [cytosol] → Phosphate [cytosol] + 1,2-dihexadec-9-enoyl-sn-glycerol 3-phosphate [periplasm] + ADP C10H12N5O10P2 [cytosol] + H+ [cytosol]. phosphatidate transport via ABC system (n-C16:1, periplasm), encoded by ECIAI1_0955.
- 1,2-dioctadecanoyl-sn-glycerol 3-phosphate [cytosol] + H2O [cytosol] + ATP C10H12N5O13P3 [cytosol] → Phosphate [cytosol] + 1,2-dioctadecanoyl-sn-glycerol 3-phosphate [periplasm] + ADP C10H12N5O10P2 [cytosol] + H+ [cytosol]. phosphatidate transport via ABC system (n-C18:0, periplasm), encoded by ECIAI1_0955.
- 1,2-dioctadec-11-enoyl-sn-glycerol 3-phosphate [cytosol] + H2O [cytosol] + ATP C10H12N5O13P3 [cytosol] → Phosphate [cytosol] + ADP C10H12N5O10P2 [cytosol] + 1,2-dioctadec-11-enoyl-sn-glycerol 3-phosphate [periplasm] + H+ [cytosol]. phosphatidate transport via ABC system (n-C18:1, periplasm), encoded by ECIAI1_0955.
- Phenylacetaldehyde [periplasm] + H+ [periplasm] ⇌ H+ [cytosol] + Phenylacetaldehyde [cytosol]. phenylacetaldehyde reversible transport via proton symport (periplasm), no gene assigned.
- Phosphatidylethanolamine (didodecanoyl, n-C12:0) [cytosol] + H2O [cytosol] + ATP C10H12N5O13P3 [cytosol] → Phosphate [cytosol] + ADP C10H12N5O10P2 [cytosol] + H+ [cytosol] + Phosphatidylethanolamine (didodecanoyl, n-C12:0) [periplasm]. phosphatidylethanolamine transport via ABC system (n-C12:0, periplasm), encoded by ECIAI1_0955.
- Phosphatidylethanolamine (ditetradecanoyl, n-C14:0) [cytosol] + H2O [cytosol] + ATP C10H12N5O13P3 [cytosol] → Phosphate [cytosol] + ADP C10H12N5O10P2 [cytosol] + Phosphatidylethanolamine (ditetradecanoyl, n-C14:0) [periplasm] + H+ [cytosol]. phosphatidylethanolamine transport via ABC system (n-C14:0, periplasm), encoded by ECIAI1_0955.
- Phosphatidylethanolamine (ditetradec-7-enoyl, n-C14:1) [cytosol] + H2O [cytosol] + ATP C10H12N5O13P3 [cytosol] → Phosphate [cytosol] + Phosphatidylethanolamine (ditetradec-7-enoyl, n-C14:1) [periplasm] + ADP C10H12N5O10P2 [cytosol] + H+ [cytosol]. phosphatidylethanolamine transport via ABC system (n-C14:1, periplasm), encoded by ECIAI1_0955.
- Phosphatidylethanolamine (dihexadecanoyl, n-C16:0) [cytosol] + H2O [cytosol] + ATP C10H12N5O13P3 [cytosol] → Phosphate [cytosol] + ADP C10H12N5O10P2 [cytosol] + H+ [cytosol] + Phosphatidylethanolamine (dihexadecanoyl, n-C16:0) [periplasm]. phosphatidylethanolamine transport via ABC system (n-C16:0, periplasm), encoded by ECIAI1_0955.
- Phosphatidylethanolamine (dihexadec-9enoyl, n-C16:1) [cytosol] + H2O [cytosol] + ATP C10H12N5O13P3 [cytosol] → Phosphate [cytosol] + ADP C10H12N5O10P2 [cytosol] + Phosphatidylethanolamine (dihexadec-9enoyl, n-C16:1) [periplasm] + H+ [cytosol]. phosphatidylethanolamine transport via ABC system (n-C16:1, periplasm), encoded by ECIAI1_0955.
- Phosphatidylethanolamine (dioctadecanoyl, n-C18:0) [cytosol] + H2O [cytosol] + ATP C10H12N5O13P3 [cytosol] → Phosphate [cytosol] + ADP C10H12N5O10P2 [cytosol] + H+ [cytosol] + Phosphatidylethanolamine (dioctadecanoyl, n-C18:0) [periplasm]. phosphatidylethanolamine transport via ABC system (n-C18:0, periplasm), encoded by ECIAI1_0955.
- H2O [cytosol] + ATP C10H12N5O13P3 [cytosol] + Phosphatidylethanolamine (dioctadec-11-enoyl, n-C18:1) [cytosol] → Phosphate [cytosol] + Phosphatidylethanolamine (dioctadec-11-enoyl, n-C18:1) [periplasm] + ADP C10H12N5O10P2 [cytosol] + H+ [cytosol]. phosphatidylethanolamine transport via ABC system (n-C18:1, periplasm), encoded by ECIAI1_0955.
- H2O [cytosol] + ATP C10H12N5O13P3 [cytosol] + Phosphatidylglycerol (didodecanoyl, n-C12:0) [cytosol] → Phosphate [cytosol] + Phosphatidylglycerol (didodecanoyl, n-C12:0) [periplasm] + ADP C10H12N5O10P2 [cytosol] + H+ [cytosol]. phosphatidylglycerol transport via ABC system (n-C12:0, periplasm), encoded by ECIAI1_0955.
- H2O [cytosol] + Phosphatidylglycerol (ditetradecanoyl, n-C14:0) [cytosol] + ATP C10H12N5O13P3 [cytosol] → Phosphate [cytosol] + Phosphatidylglycerol (ditetradecanoyl, n-C14:0) [periplasm] + ADP C10H12N5O10P2 [cytosol] + H+ [cytosol]. phosphatidylglycerol transport via ABC system (n-C14:0, periplasm), encoded by ECIAI1_0955.
- Phosphatidylglycerol (ditetradec-7-enoyl, n-C14:1) [cytosol] + H2O [cytosol] + ATP C10H12N5O13P3 [cytosol] → Phosphate [cytosol] + ADP C10H12N5O10P2 [cytosol] + Phosphatidylglycerol (ditetradec-7-enoyl, n-C14:1) [periplasm] + H+ [cytosol]. phosphatidylglycerol transport via ABC system (n-C14:1, periplasm), encoded by ECIAI1_0955.
- Phosphatidylglycerol (dihexadecanoyl, n-C16:0) [cytosol] + H2O [cytosol] + ATP C10H12N5O13P3 [cytosol] → Phosphate [cytosol] + Phosphatidylglycerol (dihexadecanoyl, n-C16:0) [periplasm] + ADP C10H12N5O10P2 [cytosol] + H+ [cytosol]. phosphatidylglycerol transport via ABC system (n-C16:0, periplasm), encoded by ECIAI1_0955.
- Phosphatidylglycerol (dihexadec-9-enoyl, n-C16:1) [cytosol] + H2O [cytosol] + ATP C10H12N5O13P3 [cytosol] → Phosphate [cytosol] + ADP C10H12N5O10P2 [cytosol] + Phosphatidylglycerol (dihexadec-9-enoyl, n-C16:1) [periplasm] + H+ [cytosol]. phosphatidylglycerol transport via ABC system (n-C16:1, periplasm), encoded by ECIAI1_0955.
- Phosphatidylglycerol (dioctadecanoyl, n-C18:0) [cytosol] + H2O [cytosol] + ATP C10H12N5O13P3 [cytosol] → Phosphate [cytosol] + ADP C10H12N5O10P2 [cytosol] + H+ [cytosol] + Phosphatidylglycerol (dioctadecanoyl, n-C18:0) [periplasm]. phosphatidylglycerol transport via ABC system (n-C18:0, periplasm), encoded by ECIAI1_0955.
- Phosphatidylglycerol (dioctadec-11-enoyl, n-C18:1) [cytosol] + H2O [cytosol] + ATP C10H12N5O13P3 [cytosol] → Phosphate [cytosol] + ADP C10H12N5O10P2 [cytosol] + H+ [cytosol] + Phosphatidylglycerol (dioctadec-11-enoyl, n-C18:1) [periplasm]. phosphatidylglycerol transport via ABC system (n-C18:1, periplasm), encoded by ECIAI1_0955.
- Phosphatidylglycerophosphate (didodecanoyl, n-C12:0) [cytosol] + H2O [cytosol] + ATP C10H12N5O13P3 [cytosol] → Phosphate [cytosol] + ADP C10H12N5O10P2 [cytosol] + Phosphatidylglycerophosphate (didodecanoyl, n-C12:0) [periplasm] + H+ [cytosol]. phosphatidylglycerophosphate transport via ABC system (n-C12:0, periplasm), encoded by ECIAI1_0955.
- Phosphatidylglycerophosphate (ditetradecanoyl, n-C14:0) [cytosol] + H2O [cytosol] + ATP C10H12N5O13P3 [cytosol] → Phosphate [cytosol] + ADP C10H12N5O10P2 [cytosol] + Phosphatidylglycerophosphate (ditetradecanoyl, n-C14:0) [periplasm] + H+ [cytosol]. phosphatidylglycerophosphate transport via ABC system (n-C14:0, periplasm), encoded by ECIAI1_0955.
- H2O [cytosol] + ATP C10H12N5O13P3 [cytosol] + Phosphatidylglycerophosphate (ditetradec-7-enoyl, n-C14:1) [cytosol] → Phosphate [cytosol] + ADP C10H12N5O10P2 [cytosol] + H+ [cytosol] + Phosphatidylglycerophosphate (ditetradec-7-enoyl, n-C14:1) [periplasm]. phosphatidylglycerophosphate transport via ABC system (n-C14:1, periplasm), encoded by ECIAI1_0955.
- Phosphatidylglycerophosphate (dihexadecanoyl, n-C16:0) [cytosol] + H2O [cytosol] + ATP C10H12N5O13P3 [cytosol] → Phosphate [cytosol] + Phosphatidylglycerophosphate (dihexadecanoyl, n-C16:0) [periplasm] + ADP C10H12N5O10P2 [cytosol] + H+ [cytosol]. phosphatidylglycerophosphate transport via ABC system (n-C16:0, periplasm), encoded by ECIAI1_0955.
- Phosphatidylglycerophosphate (dihexadec-9-enoyl, n-C16:1) [cytosol] + H2O [cytosol] + ATP C10H12N5O13P3 [cytosol] → Phosphate [cytosol] + ADP C10H12N5O10P2 [cytosol] + H+ [cytosol] + Phosphatidylglycerophosphate (dihexadec-9-enoyl, n-C16:1) [periplasm]. phosphatidylglycerophosphate transport via ABC system (n-C16:1, periplasm), encoded by ECIAI1_0955.
- Phosphatidylglycerophosphate (dioctadecanoyl, n-C18:0) [cytosol] + H2O [cytosol] + ATP C10H12N5O13P3 [cytosol] → Phosphate [cytosol] + Phosphatidylglycerophosphate (dioctadecanoyl, n-C18:0) [periplasm] + ADP C10H12N5O10P2 [cytosol] + H+ [cytosol]. phosphatidylglycerophosphate transport via ABC system (n-C18:0, periplasm), encoded by ECIAI1_0955.
- Phosphatidylglycerophosphate (dioctadec-11-enoyl, n-C18:1) [cytosol] + H2O [cytosol] + ATP C10H12N5O13P3 [cytosol] → Phosphate [cytosol] + ADP C10H12N5O10P2 [cytosol] + Phosphatidylglycerophosphate (dioctadec-11-enoyl, n-C18:1) [periplasm] + H+ [cytosol]. phosphatidylglycerophosphate transport via ABC system (n-C18:1, periplasm), encoded by ECIAI1_0955.
- Protoheme C34H30FeN4O4 [cytosol] + H2O [cytosol] + ATP C10H12N5O13P3 [cytosol] → Phosphate [cytosol] + Protoheme C34H30FeN4O4 [periplasm] + ADP C10H12N5O10P2 [cytosol] + H+ [cytosol]. protoheme transport via ABC system (periplasm) (EC 3.6.3.41), encoded by ECIAI1_2283 and ECIAI1_2282 and ECIAI1_2281 and ECIAI1_2280 and ECIAI1_2279.
- L-Phenylalanine [periplasm] + H+ [periplasm] ⇌ H+ [cytosol] + L-Phenylalanine [cytosol]. L-phenylalanine reversible transport via proton symport (periplasm), encoded by ECIAI1_1476 or ECIAI1_0109 or ECIAI1_0557.
- (R)-Pantothenate [periplasm] + Sodium [periplasm] → (R)-Pantothenate [cytosol] + Sodium [cytosol]. Pantothenate sodium symporter (periplasm), encoded by ECIAI1_3401.
- Propanal [cytosol] ⇌ Propanal [periplasm]. propanal transport via channel (periplasm), no gene assigned.
- Sodium [periplasm] + Propionate (n-C3:0) [periplasm] → Sodium [cytosol] + Propionate (n-C3:0) [cytosol]. Na+/Propionate symporter (periplasm), encoded by ECIAI1_1061.
- Phenylpropanoate [periplasm] + H+ [periplasm] ⇌ H+ [cytosol] + Phenylpropanoate [cytosol]. 3-phenylpropionate transport via proton symport, reversible (periplasm), encoded by ECIAI1_2588.
- H2O [cytosol] + ATP C10H12N5O13P3 [cytosol] + L-Prolinylglycine [periplasm] → Phosphate [cytosol] + ADP C10H12N5O10P2 [cytosol] + L-Prolinylglycine [cytosol] + H+ [cytosol]. L-Prolinylglycine (Pro-Gly) transport via ABC system (periplasm), encoded by ECIAI1_3703 and ECIAI1_3701 and ECIAI1_3700 and ECIAI1_3699 and ECIAI1_3698.
- L-Proline [periplasm] + H2O [cytosol] + ATP C10H12N5O13P3 [cytosol] → Phosphate [cytosol] + L-Proline [cytosol] + ADP C10H12N5O10P2 [cytosol] + H+ [cytosol]. L-proline transport via ABC system (periplasm), encoded by ECIAI1_2773 and ECIAI1_2774 and ECIAI1_2775.
- H+ [periplasm] + L-Proline [periplasm] ⇌ H+ [cytosol] + L-Proline [cytosol]. L-proline reversible transport via proton symport (periplasm), encoded by ECIAI1_4340.
- L-Proline [periplasm] + Sodium [periplasm] → L-Proline [cytosol] + Sodium [cytosol]. Na+/Proline-L symporter (periplasm), encoded by ECIAI1_1061.
- Ornithine [cytosol] + Putrescine [periplasm] ⇌ Putrescine [cytosol] + Ornithine [periplasm]. putrescine/ornithine antiporter (periplasm), encoded by ECIAI1_0668.
- L-Arginine [periplasm] + Ornithine [cytosol] ⇌ Ornithine [periplasm] + L-Arginine [cytosol]. arginine/ornithine antiporter (periplasm), encoded by ECIAI1_1655.
- Agmatine [cytosol] + L-Arginine [periplasm] ⇌ L-Arginine [cytosol] + Agmatine [periplasm]. Arginine/agmatine antiport (periplasm), encoded by ECIAI1_4345.
- L-Arginine [cytosol] + H+ [periplasm] → H+ [cytosol] + L-Arginine [periplasm]. L-arginine transport out via proton antiport (cytoplasm to periplasm), encoded by ECIAI1_3043.
- L-Arginine [periplasm] + H2O [cytosol] + ATP C10H12N5O13P3 [cytosol] → Phosphate [cytosol] + L-Arginine [cytosol] + ADP C10H12N5O10P2 [cytosol] + H+ [cytosol]. L-arginine transport via ABC system (periplasm) (EC 3.6.3.21), encoded by ECIAI1_0902 and ECIAI1_0899 and ECIAI1_0900 and ECIAI1_0903 and ECIAI1_0901.
- Putrescine [periplasm] + H2O [cytosol] + ATP C10H12N5O13P3 [cytosol] → Phosphate [cytosol] + ADP C10H12N5O10P2 [cytosol] + Putrescine [cytosol] + H+ [cytosol]. putrescine transport via ABC system (periplasm) (EC 3.6.3.31), encoded by (ECIAI1_0893 and ECIAI1_0894 and ECIAI1_0895 and ECIAI1_0896) or (ECIAI1_1163 and ECIAI1_1162 and ECIAI1_1161 and ECIAI1_1160) or (ECIAI1_1436 and ECIAI1_1437 and ECIAI1_1438 and ECIAI1_1439).
- H+ [periplasm] + Putrescine [periplasm] → H+ [cytosol] + Putrescine [cytosol]. putrescine transport in via proton symport, encoded by ECIAI1_1321 or ECIAI1_0668.
- Pyridoxamine [periplasm] → Pyridoxamine [cytosol]. pyridoxamine import, no gene assigned.
- Pyridoxine [periplasm] → Pyridoxine [cytosol]. pyridoxine import, no gene assigned.
- Pyridoxal [periplasm] → Pyridoxal [cytosol]. pyridoxal import, no gene assigned.
- Quinate [periplasm] ⇌ Quinate [cytosol]. Quinate transport (periplasm), no gene assigned.
- H2O [cytosol] + ATP C10H12N5O13P3 [cytosol] + D-Ribose [periplasm] → Phosphate [cytosol] + ADP C10H12N5O10P2 [cytosol] + D-Ribose [cytosol] + H+ [cytosol]. D-ribose transport via ABC system (periplasm) (EC 3.6.3.17), encoded by (ECIAI1_4463 and ECIAI1_4460 and ECIAI1_4461 and ECIAI1_4462) or (ECIAI1_3933 and ECIAI1_3935 and ECIAI1_3934 and ECIAI1_3932).
- L-Rhamnose [periplasm] + H+ [periplasm] → H+ [cytosol] + L-Rhamnose [cytosol]. L-rhamnose transport via proton symport (periplasm), encoded by ECIAI1_4113.
- Phosphoenolpyruvate [cytosol] + D-Sorbitol [periplasm] → Pyruvate [cytosol] + D-Sorbitol 6-phosphate [cytosol]. D-sorbitol transport via PEP:Pyr PTS (periplasm), encoded by ECIAI1_2473 and ECIAI1_2474 and ECIAI1_2794 and ECIAI1_2796 and ECIAI1_2795.
- L-Serine [periplasm] + H+ [periplasm] ⇌ H+ [cytosol] + L-Serine [cytosol]. L-serine reversible transport via proton symport (periplasm), encoded by ECIAI1_2906 or ECIAI1_3265.
- L-Serine [periplasm] + Sodium [periplasm] → L-Serine [cytosol] + Sodium [cytosol]. L-serine via sodium symport (periplasm), encoded by ECIAI1_3235.
- Shikimate [periplasm] + H+ [periplasm] → H+ [cytosol] + Shikimate [cytosol]. shikimate transport in via proton symport (periplasm), encoded by ECIAI1_2063.
- Sucrose C12H22O11 [periplasm] + Phosphoenolpyruvate [cytosol] → Pyruvate [cytosol] + Sucrose 6-phosphate [cytosol]. sucrose transport via PEP:Pyr  (periplasm), encoded by ECIAI1_2475 and ECIAI1_2486 and ECIAI1_2473 and ECIAI1_2474.
- Sulfoacetate [periplasm] + H2O [cytosol] + ATP C10H12N5O13P3 [cytosol] → Phosphate [cytosol] + Sulfoacetate [cytosol] + ADP C10H12N5O10P2 [cytosol] + H+ [cytosol]. sulfoacetate transport via ABC system (periplasm), encoded by ECIAI1_0977 and ECIAI1_0974 and ECIAI1_0975.
- 3 H+ [periplasm] + D-tartrate [periplasm] → 3 H+ [cytosol] + D-tartrate [cytosol]. D-tartrate transport via proton symport (3 H) (periplasm), encoded by ECIAI1_4353.
- H2O [cytosol] + ATP C10H12N5O13P3 [cytosol] + Taurine C2H7NO3S [periplasm] → Phosphate [cytosol] + Taurine C2H7NO3S [cytosol] + ADP C10H12N5O10P2 [cytosol] + H+ [cytosol]. taurine transport via ABC system (periplasm) (EC 3.6.3.36), encoded by ECIAI1_0364 and ECIAI1_0365 and ECIAI1_0366.
- Fused thiol:disulfide interchange protein (reduced) [cytosol] + Protein disulfide isomerase II (oxidized) [periplasm] → Fused thiol:disulfide interchange protein (oxidized) [cytosol] + Protein disulfide isomerase II (reduced) [periplasm]. thiol:disulfide reductase (DsbC), encoded by ECIAI1_3012 and ECIAI1_4369.
- Periplasmic disulfide isomerase/thiol-disulphide oxidase (oxidized) [periplasm] + Fused thiol:disulfide interchange protein (reduced) [cytosol] → Periplasmic disulfide isomerase/thiol-disulphide oxidase (reduced) [periplasm] + Fused thiol:disulfide interchange protein (oxidized) [cytosol]. thiol:disulfide reductase (DsbG), encoded by ECIAI1_4369 and ECIAI1_0589.
- Thymidine C10H14N2O5 [periplasm] + H+ [periplasm] → H+ [cytosol] + Thymidine C10H14N2O5 [cytosol]. thymidine transport in via proton symport (periplasm), encoded by ECIAI1_2458 or ECIAI1_3097.
- Thiamin [periplasm] + H2O [cytosol] + ATP C10H12N5O13P3 [cytosol] → Phosphate [cytosol] + Thiamin [cytosol] + ADP C10H12N5O10P2 [cytosol] + H+ [cytosol]. thiamine transport via ABC system (periplasm), encoded by ECIAI1_0068 and ECIAI1_0067 and ECIAI1_0066.
- Thymine C5H6N2O2 [cytosol] + H+ [periplasm] → H+ [cytosol] + Thymine C5H6N2O2 [periplasm]. thymine transport out via proton antiport (periplasm), no gene assigned.
- Trehalose [periplasm] + Phosphoenolpyruvate [cytosol] → Pyruvate [cytosol] + Alpha,alpha'-Trehalose 6-phosphate [cytosol]. trehalose transport via PEP:Pyr PTS (periplasm) (EC 2.7.1.69), encoded by ECIAI1_2475 and ECIAI1_2473 and ECIAI1_2474 and ECIAI1_4472.
- L-Tryptophan [periplasm] + H+ [periplasm] ⇌ H+ [cytosol] + L-Tryptophan [cytosol]. L-tryptophan reversible transport via proton symport (periplasm), encoded by ECIAI1_3311 or ECIAI1_3888 or ECIAI1_1476 or ECIAI1_0109.
- L-Tyrosine [periplasm] + H+ [periplasm] ⇌ H+ [cytosol] + L-Tyrosine [cytosol]. L-tyrosine reversible transport via proton symport (periplasm), encoded by ECIAI1_1476 or ECIAI1_1992 or ECIAI1_0109 or ECIAI1_0557.
- Uracil [periplasm] + H+ [periplasm] → H+ [cytosol] + Uracil [cytosol]. uracil transport in via proton symport (periplasm), encoded by ECIAI1_2549.
- Urea CH4N2O [periplasm] ⇌ Urea CH4N2O [cytosol]. Urea transport via facilitate diffusion (periplasm), encoded by ECIAI1_4132.
- Uridine [periplasm] + H+ [periplasm] → H+ [cytosol] + Uridine [cytosol]. uridine transport in via proton symport (periplasm), encoded by ECIAI1_2458 or ECIAI1_3097.
- L-Valine [periplasm] + H2O [cytosol] + ATP C10H12N5O13P3 [cytosol] → Phosphate [cytosol] + ADP C10H12N5O10P2 [cytosol] + H+ [cytosol] + L-Valine [cytosol]. L-valine transport via ABC system (periplasm), encoded by ECIAI1_3598 and ECIAI1_3599 and ECIAI1_3601 and ECIAI1_3606 and ECIAI1_3600.
- H+ [periplasm] + L-Valine [periplasm] ⇌ H+ [cytosol] + L-Valine [cytosol]. L-valine reversible transport via proton symport (periplasm), encoded by ECIAI1_0401 or (ECIAI1_2778 and ECIAI1_2777).
- Xanthine [periplasm] + H+ [periplasm] → H+ [cytosol] + Xanthine [cytosol]. xanthine transport in via proton symport (periplasm), encoded by ECIAI1_3828 or ECIAI1_3002.
- Xanthine [periplasm] ⇌ Xanthine [cytosol]. xanthine reversible transport (periplasm), no gene assigned.
- Xanthosine [periplasm] + H+ [periplasm] ⇌ H+ [cytosol] + Xanthosine [cytosol]. Xanthosine transport via proton symport (periplasm), no gene assigned.
- L-Xylulose [periplasm] + H+ [periplasm] → H+ [cytosol] + L-Xylulose [cytosol]. L-xylulose transport in via proton symport (periplasm), encoded by ECIAI1_3744 and ECIAI1_3745 and ECIAI1_3746.
- D-Xylose [periplasm] + H2O [cytosol] + ATP C10H12N5O13P3 [cytosol] → Phosphate [cytosol] + ADP C10H12N5O10P2 [cytosol] + D-Xylose [cytosol] + H+ [cytosol]. D-xylose transport via ABC system (periplasm), encoded by ECIAI1_3731 and ECIAI1_3732 and ECIAI1_3733.
- L-tartrate [periplasm] ⇌ L-tartrate [cytosol]. Tartrate facilitated transport periplasm, no gene assigned.
- L-tartrate [periplasm] + Succinate [cytosol] ⇌ Succinate [periplasm] + L-tartrate [cytosol]. Tartrate/succinate antiporter (periplasm), encoded by ECIAI1_3211.
- Succinate [periplasm] + 2 H+ [periplasm] → 2 H+ [cytosol] + Succinate [cytosol]. succinate transport via proton symport (2 H) (periplasm), encoded by ECIAI1_3679.
- Succinate [cytosol] + Citrate [periplasm] → Succinate [periplasm] + Citrate [cytosol]. Citrate transport via succinate antiport (periplasm), encoded by ECIAI1_0596.
- Citrate [cytosol] + H+ [periplasm] → Citrate [periplasm] + H+ [cytosol]. citrate transport out via proton antiport (periplasm), no gene assigned.
- Succinate [periplasm] + 3 H+ [periplasm] → 3 H+ [cytosol] + Succinate [cytosol]. Succintate transport via proton symport (3 H) (periplasm), encoded by ECIAI1_4353 or ECIAI1_4371.
- Succinate [cytosol] + L-Aspartate [periplasm] → Succinate [periplasm] + L-Aspartate [cytosol]. succinate:aspartate antiporter (periplasm), encoded by ECIAI1_4371 or ECIAI1_4353 or ECIAI1_0605. Closed in the default model.
- Succinate [cytosol] + H+ [periplasm] → Succinate [periplasm] + H+ [cytosol]. succinate transport out via proton antiport (periplasm), no gene assigned.
- Succinate [cytosol] + Fumarate [periplasm] → Fumarate [cytosol] + Succinate [periplasm]. succinate:fumarate antiporter (periplasm), encoded by ECIAI1_4353 or ECIAI1_0605 or ECIAI1_4371. Closed in the default model.
- L-Malate [periplasm] + Succinate [cytosol] → Succinate [periplasm] + L-Malate [cytosol]. succinate:malate antiporter (periplasm), encoded by ECIAI1_4371 or ECIAI1_4353 or ECIAI1_0605. Closed in the default model.
- L-Malate [cytosol] + H+ [periplasm] → L-Malate [periplasm] + H+ [cytosol]. L-malate transport out via proton antiport (periplasm), no gene assigned.
- L-Malate [periplasm] + 2 H+ [periplasm] → 2 H+ [cytosol] + L-Malate [cytosol]. Malate transport via proton symport (2 H) (periplasm), encoded by ECIAI1_3679.
- L-Malate [periplasm] + 3 H+ [periplasm] → 3 H+ [cytosol] + L-Malate [cytosol]. Malate transport via proton symport (3 H) (periplasm), encoded by ECIAI1_4353 or ECIAI1_4371.
- Succinate [cytosol] + D-tartrate [periplasm] → Succinate [periplasm] + D-tartrate [cytosol]. succinate:D-tartrate antiporter (periplasm), encoded by ECIAI1_4353. Closed in the default model.
- Aminoimidazole-riboside [periplasm] ⇌ Aminoimidazole-riboside [cytosol]. Aminoimidazole riboside facilitated transport periplasm, no gene assigned.
- H2O [cytosol] + ATP C10H12N5O13P3 [cytosol] + L Cystine C6H12N2O4S2 [periplasm] → Phosphate [cytosol] + L Cystine C6H12N2O4S2 [cytosol] + ADP C10H12N5O10P2 [cytosol] + H+ [cytosol]. L cystine uptake via ABC system periplasm (EC 3.6.3.21), no gene assigned.
- 4-Hydroxy-L-threonine [periplasm] + H+ [periplasm] ⇌ H+ [cytosol] + 4-Hydroxy-L-threonine [cytosol]. 4-hydroxy-L-threonine transport, encoded by ECIAI1_3265.
- 1-deoxy-D-xylulose [periplasm] + H+ [periplasm] → H+ [cytosol] + 1-deoxy-D-xylulose [cytosol]. 1-deoxy-d-xyluose transport, no gene assigned.
- Oxaloacetate [periplasm] + 2 H+ [periplasm] → 2 H+ [cytosol] + Oxaloacetate [cytosol]. Oxaloacetate transport via proton symport 2 H  periplasm, encoded by ECIAI1_3679.
- L-Galactonate [periplasm] + H+ [periplasm] → H+ [cytosol] + L-Galactonate [cytosol]. L-galactonate transport via proton symport (periplasm), encoded by ECIAI1_4578.
- H+ [periplasm] + 4-Hydroxyphenylacetate [periplasm] → H+ [cytosol] + 4-Hydroxyphenylacetate [cytosol]. 4 hydroxyphenylacetate transport in via proton symport periplasm, encoded by ECIAI1_4569.
- H+ [periplasm] + Cyanate [periplasm] → H+ [cytosol] + Cyanate [cytosol]. Cyanate transport via proton symport (periplasm), encoded by ECIAI1_0343.
- S-Methyl-L-methionine [periplasm] + H+ [periplasm] → H+ [cytosol] + S-Methyl-L-methionine [cytosol]. S-methylmethionine permease (periplasm), no gene assigned.
- Phosphoenolpyruvate [cytosol] + 2(alpha-D-Mannosyl)-D-glycerate [periplasm] → Pyruvate [cytosol] + 2(alpha-D-Mannosyl-6-phosphate)-D-glycerate [cytosol]. 2-O-alpha-mannosyl-D-glycerate transport via PEP:Pyr PTS (periplasm), encoded by ECIAI1_0704 and ECIAI1_2473 and ECIAI1_2474.
- H+ [periplasm] + 3-hydroxycinnamic acid [periplasm] ⇌ H+ [cytosol] + 3-hydroxycinnamic acid [cytosol]. 3-hydroxycinnamic acid transport via proton symport; reversible (periplasm), encoded by ECIAI1_0354.
- H+ [periplasm] + Psicoselysine [periplasm] → Psicoselysine [cytosol] + H+ [cytosol]. psicoselysine transport via proton symport (periplasm), encoded by ECIAI1_3509.
- H+ [periplasm] + 3-(3-hydroxy-phenyl)propionate [periplasm] ⇌ H+ [cytosol] + 3-(3-hydroxy-phenyl)propionate [cytosol]. 3-(3-hydroxyphenyl)propionate transport via proton symport; reversible (periplasm), encoded by ECIAI1_0354.
- Phosphoenolpyruvate [cytosol] + Cellobiose [periplasm] → Pyruvate [cytosol] + Cellobiose 6 phosphate C12H21O14P [cytosol]. cellobiose transport via PEPPyr periplasm, encoded by ECIAI1_1548 and ECIAI1_1549 and ECIAI1_1550.
- Phosphoenolpyruvate [cytosol] + Salicin C13H18O7 [periplasm] → Pyruvate [cytosol] + Salicin 6-phosphate [cytosol]. Salicin transport via PEPPyr periplasm, encoded by ECIAI1_1548 and ECIAI1_1549 and ECIAI1_1550.
- Phosphoenolpyruvate [cytosol] + N-Acetyl-D-galactosamine [periplasm] → Pyruvate [cytosol] + N Acetyl D galactosamine 6 phosphate C8H16NO9P [cytosol]. N-Acetyl-D-galactosamine transport via PEP:Pyr PTS  (periplasm), encoded by ECIAI1_3281 and ECIAI1_3282 and ECIAI1_3283 and ECIAI1_3284 and ECIAI1_3285.
- Arsenite [cytosol] + H2O [cytosol] + ATP C10H12N5O13P3 [cytosol] → Phosphate [cytosol] + ADP C10H12N5O10P2 [cytosol] + H+ [cytosol] + Arsenite [periplasm]. arsenite efflux via ATP hydrolysis (periplasm) (EC 3.6.3.16), encoded by ECIAI1_3649.
- H+ [periplasm] + D-Fructuronate [periplasm] ⇌ H+ [cytosol] + D-Fructuronate [cytosol]. D-fructuronate transport via proton symport; reversible (periplasm), encoded by ECIAI1_4537.
- H+ [periplasm] + Fructoselysine [periplasm] → Fructoselysine [cytosol] + H+ [cytosol]. Fructoselysine transport via proton symport (periplasm), encoded by ECIAI1_3509.
- D-Xylose [periplasm] + H+ [periplasm] → H+ [cytosol] + D-Xylose [cytosol]. D-xylose transport in via proton symport (periplasm), encoded by ECIAI1_4259.
- (R)-3-Hydroxybutanoate [periplasm] + H+ [periplasm] → H+ [cytosol] + (R)-3-Hydroxybutanoate [cytosol]. transport of (r)-3-hydroxybutanoate [extraorganism-cytosol](passive), encoded by ECIAI1_1487.
- L-Arabinose [periplasm] + H2O [cytosol] + ATP C10H12N5O13P3 [cytosol] → Phosphate [cytosol] + ADP C10H12N5O10P2 [cytosol] + H+ [cytosol] + L-Arabinose [cytosol]. L-arabinose transport via ABC system (periplasm) (EC 3.6.3.17), encoded by ECIAI1_1985 and ECIAI1_1984 and ECIAI1_1983.
- L-Arabinose [periplasm] + H+ [periplasm] ⇌ H+ [cytosol] + L-Arabinose [cytosol]. L-arabinose transport via proton symport (periplasm), encoded by ECIAI1_2951.
- H+ [periplasm] + L-Arabinose [cytosol] → H+ [cytosol] + L-Arabinose [periplasm]. L-arabinose transport via proton antiport (periplasm), encoded by ECIAI1_1541.
- 1,5-Diaminopentane [cytosol] + L-Lysine [periplasm] + H+ [periplasm] → 1,5-Diaminopentane [periplasm] + H+ [cytosol] + L-Lysine [cytosol]. Lysine/Cadaverine antiporter (periplasm), encoded by ECIAI1_4365.
- L-Lysine [cytosol] + H+ [periplasm] → H+ [cytosol] + L-Lysine [periplasm]. L-lysine transport out via proton antiport (cytoplasm to periplasm), encoded by ECIAI1_3043.
- L-Lysine [periplasm] + H+ [periplasm] → H+ [cytosol] + L-Lysine [cytosol]. L-lysine transport in via proton symport (periplasm), encoded by ECIAI1_2236.
- H2O [cytosol] + ATP C10H12N5O13P3 [cytosol] + D-Carnitine [periplasm] → Phosphate [cytosol] + D-Carnitine [cytosol] + ADP C10H12N5O10P2 [cytosol] + H+ [cytosol]. D-carnitine transport via ABC system (periplasm), encoded by ECIAI1_2773 and ECIAI1_2774 and ECIAI1_2775.
- D-Carnitine [periplasm] + H+ [periplasm] ⇌ H+ [cytosol] + D-Carnitine [cytosol]. D-carnitine outward transport (H+ antiport), encoded by ECIAI1_4340.
- L-Carnitine [periplasm] + D-Carnitine [cytosol] → D-Carnitine [periplasm] + L-Carnitine [cytosol]. L-carnitine/D-carnitine antiporter (periplasm), encoded by ECIAI1_0042.
- L-Cysteine [cytosol] + H2O [cytosol] + ATP C10H12N5O13P3 [cytosol] → Phosphate [cytosol] + L-Cysteine [periplasm] + ADP C10H12N5O10P2 [cytosol] + H+ [cytosol]. L-cysteine export via ABC system (cytoplasm to periplasm) (EC 3.6.3.21), encoded by ECIAI1_0926 and ECIAI1_0927.
- L-Cysteine [periplasm] + H2O [cytosol] + ATP C10H12N5O13P3 [cytosol] → Phosphate [cytosol] + ADP C10H12N5O10P2 [cytosol] + L-Cysteine [cytosol] + H+ [cytosol]. L-cysteine uptake via ABC system (periplasm) (EC 3.6.3.21), no gene assigned.
- L-Cysteine [cytosol] → L-Cysteine [periplasm]. L-cysteine export via facilitated transport, encoded by ECIAI1_2695 or ECIAI1_1552.
- Formate [periplasm] + H+ [periplasm] → Formate [cytosol] + H+ [cytosol]. formate transport via proton symport (uptake only, periplasm), encoded by ECIAI1_0944.
- Formate [cytosol] → Formate [periplasm]. formate transport via diffusion (cytoplasm to periplasm), encoded by ECIAI1_0944.
- Reduced glutathione [cytosol] + H2O [cytosol] + ATP C10H12N5O13P3 [cytosol] → Phosphate [cytosol] + ADP C10H12N5O10P2 [cytosol] + H+ [cytosol] + Reduced glutathione [periplasm]. glutathione export via ABC system (cytoplasm to periplasm), encoded by ECIAI1_0926 and ECIAI1_0927.
- H2O [cytosol] + ATP C10H12N5O13P3 [cytosol] + Reduced glutathione [periplasm] → Phosphate [cytosol] + Reduced glutathione [cytosol] + ADP C10H12N5O10P2 [cytosol] + H+ [cytosol]. Reduced glutathione via ABC system (periplasm), encoded by ECIAI1_0868 and ECIAI1_0869 and ECIAI1_0870 and ECIAI1_0871.
- H+ [periplasm] + Indole [periplasm] ⇌ H+ [cytosol] + Indole [cytosol]. Indole transport via proton symport, reversible (periplasm), encoded by ECIAI1_3311.
- H+ [cytosol] + Indole [cytosol] → H+ [periplasm] + Indole [periplasm]. Indole transport via proton symport; irreversible (periplasm), encoded by ECIAI1_0466.
- H+ [periplasm] + Lactose C12H22O11 [cytosol] → Lactose C12H22O11 [periplasm] + H+ [cytosol]. Lactose transport via proton aniport (periplasm), encoded by ECIAI1_2251 or ECIAI1_0071 or ECIAI1_1541.
- Lactose C12H22O11 [periplasm] + H+ [periplasm] ⇌ H+ [cytosol] + Lactose C12H22O11 [cytosol]. Lactose transport via proton symport (periplasm), encoded by ECIAI1_0344.
- H+ [periplasm] + Melibiose C12H22O11 [cytosol] → H+ [cytosol] + Melibiose C12H22O11 [periplasm]. melibiose transport in via antiport (periplasm), encoded by ECIAI1_1541.
- Melibiose C12H22O11 [periplasm] + H+ [periplasm] → H+ [cytosol] + Melibiose C12H22O11 [cytosol]. melibiose transport in via symport (periplasm), encoded by ECIAI1_4350.
- Spermidine [periplasm] + H2O [cytosol] + ATP C10H12N5O13P3 [cytosol] → Phosphate [cytosol] + ADP C10H12N5O10P2 [cytosol] + Spermidine [cytosol] + H+ [cytosol]. spermidine transport via ABC system (periplasm) (EC 3.6.3.31), encoded by (ECIAI1_1163 and ECIAI1_1162 and ECIAI1_1161 and ECIAI1_1160) or (ECIAI1_1436 and ECIAI1_1437 and ECIAI1_1438 and ECIAI1_1439).
- H+ [periplasm] + Spermidine [cytosol] → H+ [cytosol] + Spermidine [periplasm]. spermidine transport out via proton antiport (periplasm), encoded by ECIAI1_1649 and ECIAI1_1650.
- L-Threonine [periplasm] + H2O [cytosol] + ATP C10H12N5O13P3 [cytosol] → Phosphate [cytosol] + L-Threonine [cytosol] + ADP C10H12N5O10P2 [cytosol] + H+ [cytosol]. L-threonine transport via ABC system (periplasm), encoded by ECIAI1_3598 and ECIAI1_3599 and ECIAI1_3601 and ECIAI1_3606 and ECIAI1_3600.
- L-Threonine [cytosol] + H+ [periplasm] → H+ [cytosol] + L-Threonine [periplasm]. L-threonine efflux transport via proton antiport (periplasm), encoded by ECIAI1_0851 or ECIAI1_4017.
- L-Threonine [periplasm] + H+ [periplasm] ⇌ H+ [cytosol] + L-Threonine [cytosol]. L-threonine reversible transport via proton symport (periplasm), encoded by ECIAI1_3265.
- Sodium [periplasm] + L-Threonine [periplasm] → Sodium [cytosol] + L-Threonine [cytosol]. L-threonine  via sodium symport (periplasm), encoded by ECIAI1_3235.
- D Arabinose C5H10O5 [cytosol] + H+ [periplasm] → H+ [cytosol] + D Arabinose C5H10O5 [periplasm]. D-arabinose transport via proton antiport (periplasm), encoded by ECIAI1_1541.
- D Arabinose C5H10O5 [periplasm] + H+ [periplasm] ⇌ H+ [cytosol] + D Arabinose C5H10O5 [cytosol]. D-arabinose transport via proton symport (periplasm), encoded by ECIAI1_2951.
- D Arabinose C5H10O5 [periplasm] + H2O [cytosol] + ATP C10H12N5O13P3 [cytosol] → Phosphate [cytosol] + D Arabinose C5H10O5 [cytosol] + ADP C10H12N5O10P2 [cytosol] + H+ [cytosol]. D-arabinose transport via ABC system (periplasm), encoded by ECIAI1_1985 and ECIAI1_1984 and ECIAI1_1983.